One subsystem of Prochlorococcus_marinus_subsp._pastoris_str._CCMP1986_SEED_model (yw595/SEED), a genome-scale metabolic model of Prochlorococcus marinus subsp. pastoris str. CCMP1986: 3 reactions and 2 genes.
The model file names no subsystems; reactions are grouped by the subsystem or pathway that their identifiers have in BiGG, VMH, KEGG or MetaCyc, so a group may be only a fragment of its pathway.

1. 10-Formyltetrahydrofolate amidohydrolase, EC 3.5.1.10
   H2O + 10-Formyltetrahydrofolate -> Formate + H+ + Tetrahydrofolate  (cytosol)
   Genes: peg.1698

2. glycolaldehyde:NAD+ oxidoreductase, EC 1.2.1.21
   H2O + NAD + Glycolaldehyde <-> NADH + 2 H+ + Glycolate  (cytosol)
   Genes: AUTOCOMPLETION

3. Glycolate:NADP+ oxidoreductase, EC 1.1.1.79
   NADP + Glycolate <-> NADPH + Glyoxalate + H+  (cytosol)
   Genes: AUTOCOMPLETION

Genes: peg.1698, AUTOCOMPLETION

Subsystem: Glyoxylate and dicarboxylate metabolism